One subsystem of 1034345.3 (emmamglass/ProbioticsAndWomensHealth), a genome-scale metabolic model of Senegalimassilia anaerobia JC110: 5 reactions and 7 genes.
The model file names no subsystems; reactions are grouped by the subsystem or pathway that their identifiers have in BiGG, VMH, KEGG or MetaCyc, so a group may be only a fragment of its pathway.
Gene identifiers with a prefix, such as ele:Elen_2151, appear to be sequence matches in KEGG and can belong to other species.

1. Hexokinase, EC 2.7.1.1, 2.7.1.2
   D-Glucose + ATP ⇌ D-glucose-6-phosphate + ADP + H+  (cytosol)
   Genes: ele:Elen_2151

2. Dttp:Alpha-D-Glucose-1-Phosphate Thymidylyltransferase, EC 2.7.7.24
   Glucose-1-phosphate + TTP ⇌ dTDPglucose + PPi  (cytosol)
   Genes: ele:Elen_2049 or olo:ADJ70_14650

3. Dtdp-Glucose 4,6-Dehydratase, EC 4.2.1.46
   dTDPglucose → dTDP-4-oxo-6-deoxy-D-glucose + H2O  (cytosol)
   Genes: caer:CSV91_03715

4. dTDP-4-dehydro-6-deoxy-D-glucose 3,5-epimerase, EC 5.1.3.13
   dTDP-4-oxo-6-deoxy-D-glucose ⇌ dTDP-4-oxo-L-rhamnose  (cytosol)
   Genes: ane:AN27039_1780

5. Dtdp-4-Dehydrorhamnose Reductase, EC 1.1.1.133
   dTDP-4-oxo-L-rhamnose + NADPH + H+ ⇌ dTDP-rhamnose + NADP  (cytosol)
   Genes: aos:AXE84_07825 or shi:Shel_11820

Subsystem: Streptomycin biosynthesis